Pathway: Purine metabolism - Aggregatibacter actinomycetemcomitans ANH9381
KEGG pathway aao00230
Organism: Aggregatibacter actinomycetemcomitans ANH9381 (Prokaryotes > Bacteria > other Gammaproteobacteria > Aggregatibacter)
Projected from a reference pathway through KEGG orthologs, so not all of it need apply to this organism.
Class: Metabolism > Nucleotide metabolism

[Guanine ribonucleotide biosynthesis, IMP => GDP,GTP (module M00050, complete in this genome)]
1. IMP => Xanthosine 5'-phosphate. IMP + NAD+ + H2O <=> Xanthosine 5'-phosphate + NADH + H+ (R01130, EC 1.1.1.205). Catalysed by IMP dehydrogenase: ANH9381_1268.
2. Xanthosine 5'-phosphate => GMP. ATP + Xanthosine 5'-phosphate + Ammonia <=> AMP + Diphosphate + GMP (R01230, EC 6.3.5.2). Catalysed by GMP synthase (glutamine-hydrolysing): ANH9381_1527. Alternatively: ATP + Xanthosine 5'-phosphate + L-Glutamine + H2O <=> AMP + Diphosphate + GMP + L-Glutamate (R01231, EC 6.3.5.2). Catalysed by GMP synthase (glutamine-hydrolysing): ANH9381_1527.
3. GMP <=> GDP. ATP + GMP <=> ADP + GDP (R00332, EC 2.7.4.8). Catalysed by guanylate kinase: ANH9381_1813.
4. GDP <=> GTP. ATP + GDP <=> ADP + GTP (R00330, EC 2.7.4.6). Catalysed by nucleoside-diphosphate kinase: ANH9381_1190.

[Adenine ribonucleotide biosynthesis, IMP => ADP,ATP (module M00049, complete in this genome)]
1. IMP => N6-(1,2-Dicarboxyethyl)-AMP. GTP + IMP + L-Aspartate <=> GDP + Orthophosphate + N6-(1,2-Dicarboxyethyl)-AMP (R01135, EC 6.3.4.4). Catalysed by adenylosuccinate synthase: ANH9381_1216.
2. N6-(1,2-Dicarboxyethyl)-AMP => AMP. N6-(1,2-Dicarboxyethyl)-AMP <=> Fumarate + AMP (R01083, EC 4.3.2.2). Catalysed by adenylosuccinate lyase: ANH9381_0913.
3. AMP <=> ADP. ATP + AMP <=> 2 ADP (R00127, EC 2.7.4.3). Catalysed by adenylate kinase: ANH9381_1496.
4. ADP <=> ATP. ATP + NDP <=> ADP + Nucleoside triphosphate (R00331, EC 2.7.4.6). Catalysed by nucleoside-diphosphate kinase: ANH9381_1190.

[Deoxyribonucleotide biosynthesis, ADP/GDP/CDP/UDP => dATP/dGTP/dCTP/dUTP (module M00053, complete in this genome)]
1. ADP => dADP. dADP + Thioredoxin disulfide + H2O <=> Thioredoxin + ADP (R02017, EC 1.17.4.1). Catalysed by ribonucleoside-diphosphate reductase alpha chain: ANH9381_1331, ANH9381_1734; ribonucleoside-diphosphate reductase beta chain: ANH9381_1330, ANH9381_1735.
2. dADP <=> dATP. ATP + dADP <=> ADP + dATP (R01137, EC 2.7.4.6). Catalysed by nucleoside-diphosphate kinase: ANH9381_1190.
3. New starting compound: GDP => dGDP. dGDP + Thioredoxin disulfide + H2O <=> GDP + Thioredoxin (R02019, EC 1.17.4.1). Catalysed by ribonucleoside-diphosphate reductase alpha chain: ANH9381_1331, ANH9381_1734; ribonucleoside-diphosphate reductase beta chain: ANH9381_1330, ANH9381_1735.
4. dGDP <=> dGTP. ATP + dGDP <=> ADP + dGTP (R01857, EC 2.7.4.6). Catalysed by nucleoside-diphosphate kinase: ANH9381_1190.
5. New starting compound: CDP => dCDP. dCDP + Thioredoxin disulfide + H2O <=> Thioredoxin + CDP (R02024, EC 1.17.4.1). Catalysed by ribonucleoside-diphosphate reductase alpha chain: ANH9381_1331, ANH9381_1734; ribonucleoside-diphosphate reductase beta chain: ANH9381_1330, ANH9381_1735.
6. dCDP => dCTP. ATP + dCDP <=> ADP + dCTP (R02326, EC 2.7.4.6). Catalysed by nucleoside-diphosphate kinase: ANH9381_1190.
7. New starting compound: UDP => dUDP. dUDP + Thioredoxin disulfide + H2O <=> Thioredoxin + UDP (R02018, EC 1.17.4.1). Catalysed by ribonucleoside-diphosphate reductase alpha chain: ANH9381_1331, ANH9381_1734; ribonucleoside-diphosphate reductase beta chain: ANH9381_1330, ANH9381_1735.
8. dUDP => dUTP. ATP + dUDP <=> ADP + dUTP (R02331, EC 2.7.4.6). Catalysed by nucleoside-diphosphate kinase: ANH9381_1190.

[Adenine ribonucleotide degradation, AMP => Urate (module M00958, partly present)]
1. AMP => IMP. Reaction R00181. No gene is listed for this step.
2. IMP => Inosine. IMP + H2O <=> Inosine + Orthophosphate (R01126, EC 3.1.3.5, 3.1.3.-). Catalysed by 5'/3'-nucleotidase: ANH9381_0693; 5'-nucleotidase / UDP-sugar diphosphatase: ANH9381_0527; GMP/IMP 5'-nucleotidase: ANH9381_0874.
3. From the substrate of step 1: AMP => Adenosine. AMP + H2O <=> Adenosine + Orthophosphate (R00183, EC 3.1.3.5). Catalysed by 5'/3'-nucleotidase: ANH9381_0693; 5'-nucleotidase / UDP-sugar diphosphatase: ANH9381_0527.
4. Adenosine => Inosine. Adenosine + H2O <=> Inosine + Ammonia (R01560, EC 3.5.4.4). Catalysed by purine-nucleoside/S-methyl-5'-thioadenosine phosphorylase / adenosine deaminase: ANH9381_0731.
5. Inosine <=> Hypoxanthine. Inosine + Orthophosphate <=> Hypoxanthine + alpha-D-Ribose 1-phosphate (R01863, EC 2.4.2.1). Catalysed by purine-nucleoside phosphorylase: ANH9381_0493; purine-nucleoside/S-methyl-5'-thioadenosine phosphorylase / adenosine deaminase: ANH9381_0731.
6. Hypoxanthine => Xanthine. Reaction R01768 or R01769. No gene is listed for this step.
7. Xanthine => Urate. Reaction R02103 or R02107. No gene is listed for this step.

[Guanine ribonucleotide degradation, GMP => Urate (module M00959, partly present)]
1. GMP => Guanosine. GMP + H2O <=> Guanosine + Orthophosphate (R01227, EC 3.1.3.5, 3.1.3.-). Catalysed by 5'/3'-nucleotidase: ANH9381_0693; 5'-nucleotidase / UDP-sugar diphosphatase: ANH9381_0527; GMP/IMP 5'-nucleotidase: ANH9381_0874.
2. Guanosine <=> Guanine. Guanosine + Orthophosphate <=> Guanine + alpha-D-Ribose 1-phosphate (R02147, EC 2.4.2.1). Catalysed by purine-nucleoside phosphorylase: ANH9381_0493; purine-nucleoside/S-methyl-5'-thioadenosine phosphorylase / adenosine deaminase: ANH9381_0731.
3. Guanine => Xanthine. Reaction R01676. No gene is listed for this step.
4. Xanthine => Urate. Reaction R02103 or R02107. No gene is listed for this step.

[Further reactions]
- 2-(Formamido)-N1-(5'-phosphoribosyl)acetamidine => Aminoimidazole ribotide. ATP + 2-(Formamido)-N1-(5'-phosphoribosyl)acetamidine <=> ADP + Orthophosphate + Aminoimidazole ribotide (R04208, EC 6.3.3.1). Catalysed by phosphoribosylformylglycinamidine cyclo-ligase: ANH9381_0836.
- 1-(5'-Phosphoribosyl)-5-amino-4-(N-succinocarboxamide)-imidazole <=> 1-(5'-Phosphoribosyl)-5-amino-4-imidazolecarboxamide. 1-(5'-Phosphoribosyl)-5-amino-4-(N-succinocarboxamide)-imidazole <=> Fumarate + 1-(5'-Phosphoribosyl)-5-amino-4-imidazolecarboxamide (R04559, EC 4.3.2.2). Catalysed by adenylosuccinate lyase: ANH9381_0913.
- 5-Hydroxyisourate => 5-Hydroxy-2-oxo-4-ureido-2,5-dihydro-1H-imidazole-5-carboxylate. 5-Hydroxyisourate + H2O <=> 5-Hydroxy-2-oxo-4-ureido-2,5-dihydro-1H-imidazole-5-carboxylate (R06601, EC 3.5.2.17). Catalysed by 5-hydroxyisourate hydrolase: ANH9381_1506.
- D-Ribose 5-phosphate => 5-Phospho-alpha-D-ribose 1-diphosphate. ATP + D-Ribose 5-phosphate <=> AMP + 5-Phospho-alpha-D-ribose 1-diphosphate (R01049, EC 2.7.6.1). Catalysed by ribose-phosphate pyrophosphokinase: ANH9381_2163.
- 1-(5'-Phosphoribosyl)-5-amino-4-imidazolecarboxamide <=> 5-Amino-4-imidazolecarboxyamide. 1-(5'-Phosphoribosyl)-5-amino-4-imidazolecarboxamide + Diphosphate <=> 5-Amino-4-imidazolecarboxyamide + 5-Phospho-alpha-D-ribose 1-diphosphate (R04378, EC 2.4.2.7). Catalysed by adenine phosphoribosyltransferase: ANH9381_1980.
- Hypoxanthine => IMP. IMP + Diphosphate <=> Hypoxanthine + 5-Phospho-alpha-D-ribose 1-diphosphate (R01132, EC 2.4.2.8). Catalysed by hypoxanthine phosphoribosyltransferase: ANH9381_0245.
- Adenine <=> Deoxyadenosine. Deoxyadenosine + Orthophosphate <=> Adenine + 2-Deoxy-D-ribose 1-phosphate (R02557, EC 2.4.2.1). Catalysed by purine-nucleoside phosphorylase: ANH9381_0493.
- dAMP <=> dADP. ATP + dAMP <=> ADP + dADP (R01547, EC 2.7.4.3). Catalysed by adenylate kinase: ANH9381_1496.
- dAMP <=> Deoxyadenosine. dAMP + H2O <=> Deoxyadenosine + Orthophosphate (R02088, EC 3.1.3.5, 3.1.3.89). Catalysed by 5'/3'-nucleotidase: ANH9381_0693; 5'-deoxynucleotidase: ANH9381_1425; 5'-nucleotidase / UDP-sugar diphosphatase: ANH9381_0527.
- Deoxyinosine <=> Hypoxanthine. Deoxyinosine + Orthophosphate <=> Hypoxanthine + 2-Deoxy-D-ribose 1-phosphate (R02748, EC 2.4.2.1). Catalysed by purine-nucleoside phosphorylase: ANH9381_0493.
- AMP <=> Adenine. AMP + Diphosphate <=> Adenine + 5-Phospho-alpha-D-ribose 1-diphosphate (R00190, EC 2.4.2.7). Catalysed by adenine phosphoribosyltransferase: ANH9381_1980.
- Adenosine <=> Adenine. Adenosine + Orthophosphate <=> Adenine + alpha-D-Ribose 1-phosphate (R01561, EC 2.4.2.1). Catalysed by purine-nucleoside phosphorylase: ANH9381_0493; purine-nucleoside/S-methyl-5'-thioadenosine phosphorylase / adenosine deaminase: ANH9381_0731.
- Xanthine => Xanthosine 5'-phosphate. Xanthosine 5'-phosphate + Diphosphate <=> Xanthine + 5-Phospho-alpha-D-ribose 1-diphosphate (R02142, EC 2.4.2.22, 2.4.2.8). Catalysed by hypoxanthine phosphoribosyltransferase: ANH9381_0245; xanthine phosphoribosyltransferase: ANH9381_1058.
- Xanthosine 5'-phosphate => Xanthosine. Xanthosine 5'-phosphate + H2O <=> Xanthosine + Orthophosphate (R02719, EC 3.1.3.5). Catalysed by 5'/3'-nucleotidase: ANH9381_0693; 5'-nucleotidase / UDP-sugar diphosphatase: ANH9381_0527.
- Xanthosine <=> Xanthine. Xanthosine + Orthophosphate <=> Xanthine + alpha-D-Ribose 1-phosphate (R02297, EC 2.4.2.1). Catalysed by purine-nucleoside phosphorylase: ANH9381_0493.
- Carbamoyl phosphate => HCO3- + Ammonia. ATP + Ammonia + HCO3- <=> ADP + Carbamoyl phosphate + H2O (R00150, EC 2.7.2.2). Catalysed by carbamate kinase: ANH9381_0415.
- P1,P4-Bis(5'-adenosyl)tetraphosphate => ADP. P1,P4-Bis(5'-adenosyl)tetraphosphate + H2O <=> 2 ADP (R00125, EC 3.6.1.41). Catalysed by bis(5'-nucleosyl)-tetraphosphatase (symmetrical): ANH9381_0919.
- ATP => AMP. ATP + H2O <=> AMP + Diphosphate (R00087, EC 3.6.1.9). Catalysed by nucleoside triphosphate diphosphatase: ANH9381_0989.
- ATP => 3',5'-Cyclic AMP. ATP <=> 3',5'-Cyclic AMP + Diphosphate (R00089, EC 4.6.1.1). Catalysed by adenylate cyclase, class 1: ANH9381_1025.
- 3',5'-Cyclic AMP => AMP. 3',5'-Cyclic AMP + H2O <=> AMP (R00191, EC 3.1.4.53). Catalysed by 3',5'-cyclic-AMP phosphodiesterase: ANH9381_1125.
- ATP => dATP. ATP + Formate <=> dATP + CO2 + H2O (R11634, EC 1.1.98.6). Catalysed by ribonucleoside-triphosphate reductase (formate): ANH9381_0312.
- Guanine => GMP. GMP + Diphosphate <=> Guanine + 5-Phospho-alpha-D-ribose 1-diphosphate (R01229, EC 2.4.2.22, 2.4.2.8). Catalysed by hypoxanthine phosphoribosyltransferase: ANH9381_0245; xanthine phosphoribosyltransferase: ANH9381_1058.
- dGTP => dGMP. dGTP + H2O <=> dGMP + Diphosphate (R01855, EC 3.6.1.-). Catalysed by XTP/dITP diphosphohydrolase: ANH9381_1870.
- dGMP <=> Deoxyguanosine. dGMP + H2O <=> Deoxyguanosine + Orthophosphate (R01968, EC 3.1.3.5, 3.1.3.89). Catalysed by 5'/3'-nucleotidase: ANH9381_0693; 5'-deoxynucleotidase: ANH9381_1425; 5'-nucleotidase / UDP-sugar diphosphatase: ANH9381_0527.
- dGMP <=> dGDP. ATP + dGMP <=> ADP + dGDP (R02090, EC 2.7.4.8). Catalysed by guanylate kinase: ANH9381_1813.
- N6-Succino-2-amino-2'-deoxyadenylate => dZMP. N6-Succino-2-amino-2'-deoxyadenylate <=> dZMP + Fumarate (R12851, EC 4.3.2.2). Catalysed by adenylosuccinate lyase: ANH9381_0913.
- dZMP => dZDP. dZMP + ATP <=> dZDP + ADP (R12852, EC 2.7.4.8). Catalysed by guanylate kinase: ANH9381_1813.
- dZDP => dZTP. dZDP + ATP <=> dZTP + ADP (R12853, EC 2.7.4.6). Catalysed by nucleoside-diphosphate kinase: ANH9381_1190.
- Deoxyguanosine <=> Guanine. Deoxyguanosine + Orthophosphate <=> Guanine + 2-Deoxy-D-ribose 1-phosphate (R01969, EC 2.4.2.1). Catalysed by purine-nucleoside phosphorylase: ANH9381_0493.
- dGTP => Deoxyguanosine. dGTP + H2O <=> Deoxyguanosine + Triphosphate (R01856, EC 3.1.5.1). Catalysed by dGTPase: ANH9381_2033.
- GTP => GMP. GTP + H2O <=> GMP + Diphosphate (R00426, EC 3.6.1.9). Catalysed by nucleoside triphosphate diphosphatase: ANH9381_0989.
- GTP => Guanosine 3'-diphosphate 5'-triphosphate. ATP + GTP <=> AMP + Guanosine 3'-diphosphate 5'-triphosphate (R00429, EC 2.7.6.5). Catalysed by GTP pyrophosphokinase: ANH9381_0938; GTP diphosphokinase / guanosine-3',5'-bis(diphosphate) 3'-diphosphatase: ANH9381_1811.
- Guanosine 3'-diphosphate 5'-triphosphate <=> Guanosine 3',5'-bis(diphosphate). Guanosine 3'-diphosphate 5'-triphosphate + H2O <=> Guanosine 3',5'-bis(diphosphate) + Orthophosphate (R03409, EC 3.6.1.11, 3.6.1.40). Catalysed by exopolyphosphatase / guanosine-5'-triphosphate,3'-diphosphate pyrophosphatase: ANH9381_1021.
- Guanosine 3',5'-bis(diphosphate) <=> GDP. Guanosine 3',5'-bis(diphosphate) + H2O <=> GDP + Diphosphate (R00336, EC 3.1.7.2). Catalysed by GTP diphosphokinase / guanosine-3',5'-bis(diphosphate) 3'-diphosphatase: ANH9381_1811.
- GTP => 3',5'-Cyclic GMP. GTP <=> 3',5'-Cyclic GMP + Diphosphate (R00434, EC 4.6.1.1). Catalysed by adenylate cyclase, class 1: ANH9381_1025.
- GTP => dGTP. GTP + Formate <=> dGTP + CO2 + H2O (R11633, EC 1.1.98.6). Catalysed by ribonucleoside-triphosphate reductase (formate): ANH9381_0312.
- IDP <=> ITP. ATP + IDP <=> ADP + ITP (R00722, EC 2.7.4.6). Catalysed by nucleoside-diphosphate kinase: ANH9381_1190.
- ITP => IMP. ITP + H2O <=> IMP + Diphosphate (R00720, EC 3.6.1.66). Catalysed by XTP/dITP diphosphohydrolase: ANH9381_1870; nucleoside triphosphate diphosphatase: ANH9381_0989.
- ADP-ribose => D-Ribose 5-phosphate. ADP-ribose + H2O <=> AMP + D-Ribose 5-phosphate (R01054, EC 3.6.1.13, 3.6.1.-). Catalysed by ADP-ribose diphosphatase: ANH9381_1124; ADP compounds hydrolase: ANH9381_0873.
- XTP => Xanthosine 5'-phosphate. XTP + H2O <=> Xanthosine 5'-phosphate + Diphosphate (R02720, EC 3.6.1.66). Catalysed by XTP/dITP diphosphohydrolase: ANH9381_1870.
- dIDP <=> dITP. ATP + dIDP <=> ADP + dITP (R03530, EC 2.7.4.6). Catalysed by nucleoside-diphosphate kinase: ANH9381_1190.
- dITP => 2'-Deoxyinosine 5'-phosphate. dITP + H2O <=> 2'-Deoxyinosine 5'-phosphate + Diphosphate (R03531, EC 3.6.1.66). Catalysed by XTP/dITP diphosphohydrolase: ANH9381_1870.
- 2',3'-Cyclic AMP => 3'-AMP. 2',3'-Cyclic AMP + H2O <=> 3'-AMP (R03537, EC 3.1.4.16). Catalysed by 2',3'-cyclic-nucleotide 2'-phosphodiesterase / 3'-nucleotidase: ANH9381_1453.
- 3'-AMP => Adenosine. 3'-AMP + H2O <=> Adenosine + Orthophosphate (R01562, EC 3.1.3.6). Catalysed by 2',3'-cyclic-nucleotide 2'-phosphodiesterase / 3'-nucleotidase: ANH9381_1453; 5'/3'-nucleotidase: ANH9381_0693.
- 2',3'-Cyclic GMP => Guanosine 3'-phosphate. 2',3'-Cyclic GMP + H2O <=> Guanosine 3'-phosphate (R05135, EC 3.1.4.16). Catalysed by 2',3'-cyclic-nucleotide 2'-phosphodiesterase / 3'-nucleotidase: ANH9381_1453.
- Guanosine 3'-phosphate => Guanosine. Guanosine 3'-phosphate + H2O <=> Guanosine + Orthophosphate (R02148, EC 3.1.3.6). Catalysed by 2',3'-cyclic-nucleotide 2'-phosphodiesterase / 3'-nucleotidase: ANH9381_1453; 5'/3'-nucleotidase: ANH9381_0693.

[Compounds on the reference map, across all species]
ATP; ADP; CO2; Ammonia; AMP; GDP; Glycine; DNA; GTP; RNA; Glyoxylate; 3'-Phosphoadenylyl sulfate; Adenosine 3',5'-bisphosphate; Sulfate; L-Glutamine; ITP; Urea; IDP; D-Ribose 5-phosphate; 5-Phospho-alpha-D-ribose 1-diphosphate; IMP; dATP; GMP; Adenine; Carbamoyl phosphate; dADP; Oxalate; Adenosine; Adenylyl sulfate; Guanine; Hypoxanthine; dGTP; HCO3-; Inosine; ADP-ribose; Deoxyguanosine; dAMP; dGDP; dGMP; Urate; Xanthine; Guanosine; Allantoate; Deoxyadenosine; 3',5'-Cyclic AMP; (S)-Ureidoglycolate; alpha-D-Ribose 1-phosphate; Xanthosine 5'-phosphate; XTP; Oxalureate; 3',5'-Cyclic GMP; Guanosine 3',5'-bis(diphosphate); P1,P4-Bis(5'-adenosyl)tetraphosphate; P1,P4-Bis(5'-guanosyl) tetraphosphate; dIDP; dITP; 3'-AMP; Oxamate; Xanthosine; (S)-Ureidoglycine; (R)(-)-Allantoin; (S)-Allantoin; 2',3'-Cyclic AMP; N-Formiminoglycine; 5-Phosphoribosylamine; Aminoimidazole ribotide; Adenosine tetraphosphate; Inosine 5'-tetraphosphate; N6-(1,2-Dicarboxyethyl)-AMP; 5'-Phosphoribosylglycinamide; 5-Amino-4-imidazolecarboxyamide; 5'-Phosphoribosyl-N-formylglycinamide; P1,P4-Bis(5'-xanthosyl) tetraphosphate; Guanosine 3'-diphosphate 5'-triphosphate; 2-(Formamido)-N1-(5'-phosphoribosyl)acetamidine; 1-(5'-Phosphoribosyl)-5-amino-4-imidazolecarboxamide; 1-(5'-Phosphoribosyl)-5-formamido-4-imidazolecarboxamide; 1-(5-Phospho-D-ribosyl)-5-amino-4-imidazolecarboxylate; 1-(5'-Phosphoribosyl)-5-amino-4-(N-succinocarboxamide)-imidazole; 5-Aminoimidazole; Deoxyinosine; Urate-3-ribonucleoside; 5-Ureido-4-imidazole carboxylate; 5-Amino-4-imidazole carboxylate; Acetyl adenylate; Guanosine 3'-phosphate; 2',3'-Cyclic GMP; Imidazolone; 2'-Deoxyinosine 5'-phosphate; P1,P3-Bis(5'-adenosyl) triphosphate; 5'-Benzoylphosphoadenosine; 5'-Butyrylphosphoinosine; 5-Hydroxyisourate; 5-Hydroxy-2-oxo-4-ureido-2,5-dihydro-1H-imidazole-5-carboxylate; 5-Carboxyamino-1-(5-phospho-D-ribosyl)imidazole; N6-Succino-2-amino-2'-deoxyadenylate; dZMP; dZDP; dZTP; 8-Hydroxyadenine; 2,8-Dihydroxyadenine

[Modules complete in this genome]
- Adenine ribonucleotide biosynthesis, IMP => ADP,ATP (M00049)
- Guanine ribonucleotide biosynthesis, IMP => GDP,GTP (M00050)
- Deoxyribonucleotide biosynthesis, ADP/GDP/CDP/UDP => dATP/dGTP/dCTP/dUTP (M00053)
- PRPP biosynthesis, ribose-5P => PRPP (M00005)

[Related pathways]
- Pentose phosphate pathway; Arginine biosynthesis; Alanine, aspartate and glutamate metabolism; Glycine, serine and threonine metabolism; Histidine metabolism; Glyoxylate and dicarboxylate metabolism; Thiamine metabolism; Riboflavin metabolism; Folate biosynthesis
